One subsystem of blankName (QuantitativeBiology/ai-hackathon-humangem), a genome-scale metabolic model of Homo sapiens: 4157 reactions and 563 genes (part 12 of 21).

- 11-deoxycorticosterone [cytosol] => 11-deoxycorticosterone [mitochondria]. MAR02008, no gene assigned. PMID 15583024. MetaNetX MNXR125312.
- aldosterone [mitochondria] => aldosterone [cytosol]. MAR02012, no gene assigned.
- aldosterone [cytosol] <=> aldosterone [extracellular]. MAR02013, no gene assigned.
- estrone-2,3-quinone [cytosol] <=> estrone-2,3-quinone [mitochondria]. MAR02065, no gene assigned.
- estrone-3,4-quinone [cytosol] <=> estrone-3,4-quinone [mitochondria]. MAR02080, no gene assigned.
- 17beta-estradiol-3,4-quinone [cytosol] + H+ [inner mitochondria] => 17beta-estradiol-3,4-quinone [mitochondria] + H+ [mitochondria]. MAR02094, no gene assigned.
- 17beta-estradiol-2,3-quinone [cytosol] <=> 17beta-estradiol-2,3-quinone [mitochondria]. MAR02105, no gene assigned.
- 2-methyl-3-oxopropanoate [cytosol] <=> 2-methyl-3-oxopropanoate [mitochondria]. MAR03762, no gene assigned.
- methylmalonate [cytosol] <=> methylmalonate [mitochondria]. MAR03789, no gene assigned.
- L-glutamate 5-semialdehyde [cytosol] <=> L-glutamate 5-semialdehyde [mitochondria]. MAR03818, no gene assigned.
- H2O2 [cytosol] <=> H2O2 [mitochondria]. MAR03946, no gene assigned. MetaNetX MNXR98640.
- aminoacetone [mitochondria] => aminoacetone [cytosol]. MAR03954, no gene assigned. MetaNetX MNXR95150.
- aminoacetone [extracellular] <=> aminoacetone [cytosol]. Assumed Passive Diffusion into Extracellular Space, no gene assigned.
- nicotinamide D-ribonucleotide [cytosol] <=> nicotinamide D-ribonucleotide [mitochondria]. MAR04266, no gene assigned.
- phenylacetaldehyde [cytosol] + H+ [inner mitochondria] => H+ [mitochondria] + phenylacetaldehyde [mitochondria]. MAR04684, no gene assigned.
- phenylacetaldehyde [cytosol] <=> phenylacetaldehyde [mitochondria]. Intracellular Transport of Pacald, no gene assigned. MetaNetX MNXR102312.
- pantetheine [cytosol] <=> pantetheine [mitochondria]. MAR04720, no gene assigned. MetaNetX MNXR105410.
- N-pantothenoylcysteine [cytosol] <=> N-pantothenoylcysteine [mitochondria]. MAR04729, no gene assigned. MetaNetX MNXR105422.
- protoporphyrinogen IX [cytosol] => protoporphyrinogen IX [mitochondria]. MAR04754, encoded by ABCB6. Rhea 27649, 27646; MetaNetX MNXR103127.
- protoporphyrin [cytosol] <=> protoporphyrin [mitochondria]. MAR04756, encoded by ABCB6.
- heme [cytosol] <=> heme [mitochondria]. MAR04760, encoded by ABCB6. PMID 17785948. MetaNetX MNXR102625.
- dUMP [mitochondria] => dUMP [cytosol]. MAR04850, no gene assigned. PMID 12657464, 14519855, 16194150. MetaNetX MNXR97813.
- dUMP [cytosol] <=> dUMP [nucleus]. MAR07859, no gene assigned. MetaNetX MNXR97813.
- CTP [cytosol] + dUMP [mitochondria] <=> CTP [mitochondria] + dUMP [cytosol]. MAR20151, encoded by SLC25A36. PMID 25320081.
- CDP [mitochondria] + CTP [cytosol] <=> CDP [cytosol] + CTP [mitochondria]. MAR20132, encoded by SLC25A36. PMID 25320081.
- CDP [cytosol] + UTP [mitochondria] <=> CDP [mitochondria] + UTP [cytosol]. MAR20152, encoded by SLC25A33. PMID 25320081.
- UTP [cytosol] <=> UTP [extracellular]. MAR04947, no gene assigned. PMID 179827, 9305892. MetaNetX MNXR105176.
- UTP [cytosol] <=> UTP [nucleus]. MAR07796, encoded by (NUP160 and NUP133 and NUP37 and NUP98 and NUP107 and NUP43 and NUP85) or NUP50 or NUP188 or NUP93 or NUP88 or NUP155 or NUP153 or NUP214 or NUP210 or NUP42 or NUP54 or NUP58 or NUP210L or RANBP2 or NUP205 or NUP35 or NUP62CL or NUP62.
- CTP [cytosol] + UTP [mitochondria] <=> CTP [mitochondria] + UTP [cytosol]. MAR20146, encoded by SLC25A36 or SLC25A33. PMID 25320081.
- CMP [mitochondria] + CTP [cytosol] <=> CMP [cytosol] + CTP [mitochondria]. MAR20133, encoded by SLC25A36. PMID 25320081.
- CTP [cytosol] + dCTP [mitochondria] <=> CTP [mitochondria] + dCTP [cytosol]. MAR20134, encoded by SLC25A36. PMID 25320081.
- CTP [cytosol] + dCDP [mitochondria] <=> CTP [mitochondria] + dCDP [cytosol]. MAR20135, encoded by SLC25A36. PMID 25320081.
- CTP [cytosol] + dCMP [mitochondria] <=> CTP [mitochondria] + dCMP [cytosol]. MAR20136, encoded by SLC25A36. PMID 25320081.
- CTP [cytosol] + GTP [mitochondria] <=> CTP [mitochondria] + GTP [cytosol]. MAR20137, encoded by SLC25A36. PMID 25320081.
- CTP [cytosol] + GDP [mitochondria] <=> CTP [mitochondria] + GDP [cytosol]. MAR20138, encoded by SLC25A36. PMID 25320081.
- CTP [cytosol] + GMP [mitochondria] <=> CTP [mitochondria] + GMP [cytosol]. MAR20139, encoded by SLC25A36. PMID 25320081.
- CTP [cytosol] + dGTP [mitochondria] <=> CTP [mitochondria] + dGTP [cytosol]. MAR20140, encoded by SLC25A36. PMID 25320081.
- CTP [cytosol] + dGDP [mitochondria] <=> CTP [mitochondria] + dGDP [cytosol]. MAR20141, encoded by SLC25A36. PMID 25320081.
- CTP [cytosol] + dGMP [mitochondria] <=> CTP [mitochondria] + dGMP [cytosol]. MAR20142, encoded by SLC25A36. PMID 25320081.
- CTP [cytosol] + ITP [mitochondria] <=> CTP [mitochondria] + ITP [cytosol]. MAR20143, encoded by SLC25A36. PMID 25320081.
- CTP [cytosol] + IDP [mitochondria] <=> CTP [mitochondria] + IDP [cytosol]. MAR20144, encoded by SLC25A36. PMID 25320081.
- CTP [cytosol] + IMP [mitochondria] <=> CTP [mitochondria] + IMP [cytosol]. MAR20145, encoded by SLC25A36. PMID 25320081.
- CTP [cytosol] + UDP [mitochondria] <=> CTP [mitochondria] + UDP [cytosol]. MAR20147, encoded by SLC25A36. PMID 25320081.
- CTP [cytosol] + UMP [mitochondria] <=> CTP [mitochondria] + UMP [cytosol]. MAR20148, encoded by SLC25A36. PMID 25320081.
- CTP [cytosol] + dUTP [mitochondria] <=> CTP [mitochondria] + dUTP [cytosol]. MAR20149, encoded by SLC25A36. PMID 25320081.
- CTP [cytosol] + dUDP [mitochondria] <=> CTP [mitochondria] + dUDP [cytosol]. MAR20150, encoded by SLC25A36. PMID 25320081.
- CTP [cytosol] <=> CTP [mitochondria]. MAR20164, encoded by SLC25A36 or SLC25A33. PMID 25320081.
- ATP [mitochondria] + dUDP [cytosol] => ATP [cytosol] + dUDP [mitochondria]. MAR06334, encoded by SLC25A19. PMID 14598172. MetaNetX MNXR97637.
- dTDP [cytosol] + dUDP [mitochondria] <=> dTDP [mitochondria] + dUDP [cytosol]. MAR07808, encoded by SLC25A19. MetaNetX MNXR97632.
- dGDP [cytosol] + dTDP [mitochondria] <=> dGDP [mitochondria] + dTDP [cytosol]. MAR07818, encoded by SLC25A19. MetaNetX MNXR97641.
- dADP [mitochondria] + dGDP [cytosol] <=> dADP [cytosol] + dGDP [mitochondria]. MAR07806, encoded by SLC25A19. MetaNetX MNXR97629.
- ATP [mitochondria] + dADP [cytosol] => ATP [cytosol] + dADP [mitochondria]. MAR06332, encoded by SLC25A19. PMID 14598172. MetaNetX MNXR97631.
- dADP [mitochondria] + dCDP [cytosol] <=> dADP [cytosol] + dCDP [mitochondria]. MAR07804, encoded by SLC25A19. MetaNetX MNXR97628.
- ADP [mitochondria] + dADP [cytosol] => ADP [cytosol] + dADP [mitochondria]. MAR06335, encoded by SLC25A19. PMID 14598172. MetaNetX MNXR97630.
- dADP [cytosol] + dUDP [mitochondria] <=> dADP [mitochondria] + dUDP [cytosol]. MAR07812, encoded by SLC25A19. MetaNetX MNXR97634.
- dADP [cytosol] + dTDP [mitochondria] <=> dADP [mitochondria] + dTDP [cytosol]. MAR07820, encoded by SLC25A19. MetaNetX MNXR97642.
- dADP [mitochondria] + dUTP [cytosol] => dADP [cytosol] + dUTP [mitochondria]. MAR07831, encoded by SLC25A19. MetaNetX MNXR97653.
- dUTP [cytosol] + UTP [mitochondria] <=> dUTP [mitochondria] + UTP [cytosol]. MAR20163, encoded by SLC25A33. PMID 25320081.
- dCTP [cytosol] + UTP [mitochondria] <=> dCTP [mitochondria] + UTP [cytosol]. MAR20153, encoded by SLC25A33. PMID 25320081.
- dCDP [cytosol] + UTP [mitochondria] <=> dCDP [mitochondria] + UTP [cytosol]. MAR20154, encoded by SLC25A33. PMID 25320081.
- dCDP [cytosol] + dUDP [mitochondria] <=> dCDP [mitochondria] + dUDP [cytosol]. MAR07814, encoded by SLC25A19. MetaNetX MNXR97635.
- dCDP [cytosol] + dTDP [mitochondria] <=> dCDP [mitochondria] + dTDP [cytosol]. MAR07822, encoded by SLC25A19. MetaNetX MNXR97643.
- dCDP [mitochondria] + dGDP [cytosol] <=> dCDP [cytosol] + dGDP [mitochondria]. MAR07824, encoded by SLC25A19. MetaNetX MNXR97644.
- ADP [mitochondria] + dCDP [cytosol] => ADP [cytosol] + dCDP [mitochondria]. MAR07825, encoded by SLC25A19. MetaNetX MNXR97646.
- dATP [cytosol] + dCDP [mitochondria] => dATP [mitochondria] + dCDP [cytosol]. MAR07830, encoded by SLC25A19. MetaNetX MNXR97652.
- ATP [mitochondria] + dCDP [cytosol] => ATP [cytosol] + dCDP [mitochondria]. MAR07826, encoded by SLC25A19. MetaNetX MNXR97647.
- dCDP [mitochondria] + dUTP [cytosol] => dCDP [cytosol] + dUTP [mitochondria]. MAR07832, encoded by SLC25A19. MetaNetX MNXR97654.
- dCDP [mitochondria] + dTTP [cytosol] => dCDP [cytosol] + dTTP [mitochondria]. MAR07840, encoded by SLC25A19. MetaNetX MNXR97664.
- dTTP [cytosol] <=> dTTP [mitochondria]. Transport of dTTP into Mitochondria, encoded by SLC25A33. PMID 25320081. MetaNetX MNXR97660.
- dTTP [cytosol] + UTP [mitochondria] <=> dTTP [mitochondria] + UTP [cytosol]. MAR20160, encoded by SLC25A33. PMID 25320081.
- GTP [cytosol] + UTP [mitochondria] <=> GTP [mitochondria] + UTP [cytosol]. MAR20155, encoded by SLC25A33. PMID 25320081.
- GDP [cytosol] + UTP [mitochondria] <=> GDP [mitochondria] + UTP [cytosol]. MAR20156, encoded by SLC25A33. PMID 25320081.
- dGTP [cytosol] + UTP [mitochondria] <=> dGTP [mitochondria] + UTP [cytosol]. MAR20157, encoded by SLC25A33. PMID 25320081.
- dGDP [cytosol] + UTP [mitochondria] <=> dGDP [mitochondria] + UTP [cytosol]. MAR20158, encoded by SLC25A33. PMID 25320081.
- dGDP [cytosol] + dUDP [mitochondria] <=> dGDP [mitochondria] + dUDP [cytosol]. MAR07810, encoded by SLC25A19. MetaNetX MNXR97633.
- dGDP [mitochondria] + dUTP [cytosol] => dGDP [cytosol] + dUTP [mitochondria]. MAR07829, encoded by SLC25A19. MetaNetX MNXR97651.
- ATP [mitochondria] + dGDP [cytosol] => ATP [cytosol] + dGDP [mitochondria]. MAR06333, encoded by SLC25A19. PMID 14598172. MetaNetX MNXR97648.
- dGDP [mitochondria] + dTTP [cytosol] => dGDP [cytosol] + dTTP [mitochondria]. MAR07837, encoded by SLC25A19. MetaNetX MNXR97661.
- ADP [mitochondria] + dGDP [cytosol] => ADP [cytosol] + dGDP [mitochondria]. MAR06336, encoded by SLC25A19. PMID 14598172. MetaNetX MNXR106294.
- dCTP [cytosol] + dGDP [mitochondria] => dCTP [mitochondria] + dGDP [cytosol]. MAR07843, encoded by SLC25A19. MetaNetX MNXR97666.
- dGDP [mitochondria] + dGTP [cytosol] => dGDP [cytosol] + dGTP [mitochondria]. MAR07851, encoded by SLC25A19. MetaNetX MNXR97327.
- dATP [cytosol] + dGDP [mitochondria] => dATP [mitochondria] + dGDP [cytosol]. MAR07853, encoded by SLC25A19. MetaNetX MNXR97677.
- ADP [mitochondria] + dUDP [cytosol] => ADP [cytosol] + dUDP [mitochondria]. MAR06337, encoded by SLC25A19. PMID 14598172. MetaNetX MNXR97636.
- dUDP [mitochondria] + dUTP [cytosol] => dUDP [cytosol] + dUTP [mitochondria]. MAR07828, encoded by SLC25A19. MetaNetX MNXR97650.
- dUDP [cytosol] <=> dUDP [nucleus]. MAR07858, no gene assigned. MetaNetX MNXR97812.
- dTTP [cytosol] + dUDP [mitochondria] => dTTP [mitochondria] + dUDP [cytosol]. MAR07835, encoded by SLC25A19. MetaNetX MNXR97659.
- dATP [cytosol] + dUDP [mitochondria] => dATP [mitochondria] + dUDP [cytosol]. MAR07839, encoded by SLC25A19. MetaNetX MNXR97663.
- dCTP [cytosol] + dUDP [mitochondria] => dCTP [mitochondria] + dUDP [cytosol]. MAR07842, encoded by SLC25A19. MetaNetX MNXR97665.
- dGTP [cytosol] + dUDP [mitochondria] => dGTP [mitochondria] + dUDP [cytosol]. MAR07849, encoded by SLC25A19. MetaNetX MNXR97674.
- ITP [cytosol] + UTP [mitochondria] <=> ITP [mitochondria] + UTP [cytosol]. MAR20159, encoded by SLC25A33. PMID 25320081.
- ITP [cytosol] <=> ITP [mitochondria]. MAR07897, no gene assigned.
- dTDP [cytosol] + UTP [mitochondria] <=> dTDP [mitochondria] + UTP [cytosol]. MAR20161, encoded by SLC25A33. PMID 25320081.
- dTDP [mitochondria] + dUTP [cytosol] => dTDP [cytosol] + dUTP [mitochondria]. MAR07827, encoded by SLC25A19. MetaNetX MNXR97649.
- ATP [mitochondria] + dTDP [cytosol] => ATP [cytosol] + dTDP [mitochondria]. MAR07815, encoded by SLC25A19. MetaNetX MNXR97639.
- dTDP [mitochondria] + dTTP [cytosol] => dTDP [cytosol] + dTTP [mitochondria]. MAR07836, encoded by SLC25A19. MetaNetX MNXR97660.
- ADP [mitochondria] + dTDP [cytosol] => ADP [cytosol] + dTDP [mitochondria]. MAR07816, encoded by SLC25A19. MetaNetX MNXR97640.
- dATP [cytosol] + dTDP [mitochondria] => dATP [mitochondria] + dTDP [cytosol]. MAR07848, encoded by SLC25A19. MetaNetX MNXR97673.
- dTDP [cytosol] <=> dTDP [nucleus]. MAR07856, no gene assigned. MetaNetX MNXR97803.
- dGTP [cytosol] + dTDP [mitochondria] => dGTP [mitochondria] + dTDP [cytosol]. MAR07850, encoded by SLC25A19. MetaNetX MNXR97675.
- UDP [cytosol] + UTP [mitochondria] <=> UDP [mitochondria] + UTP [cytosol]. MAR20162, encoded by SLC25A33. PMID 25320081.
- UTP [cytosol] <=> UTP [mitochondria]. MAR20166, encoded by SLC25A36 or SLC25A33. PMID 25320081.
- dCDP [mitochondria] + dCTP [cytosol] => dCDP [cytosol] + dCTP [mitochondria]. MAR07841, encoded by SLC25A19. MetaNetX MNXR97204.
- dCDP [mitochondria] + dGTP [cytosol] => dCDP [cytosol] + dGTP [mitochondria]. MAR07852, encoded by SLC25A19. MetaNetX MNXR97676.
- dADP [mitochondria] + dTTP [cytosol] => dADP [cytosol] + dTTP [mitochondria]. MAR07838, encoded by SLC25A19. MetaNetX MNXR97662.
- dADP [mitochondria] + dCTP [cytosol] => dADP [cytosol] + dCTP [mitochondria]. MAR07844, encoded by SLC25A19. MetaNetX MNXR97667.
- dADP [mitochondria] + dGTP [cytosol] => dADP [cytosol] + dGTP [mitochondria]. MAR07847, encoded by SLC25A19. MetaNetX MNXR97672.
- dADP [mitochondria] + dATP [cytosol] => dADP [cytosol] + dATP [mitochondria]. MAR07854, encoded by SLC25A19. MetaNetX MNXR97175.
- ATP [mitochondria] + dUTP [cytosol] => ATP [cytosol] + dUTP [mitochondria]. MAR06340, encoded by SLC25A19. PMID 14598172. MetaNetX MNXR97656.
- ADP [mitochondria] + dUTP [cytosol] => ADP [cytosol] + dUTP [mitochondria]. MAR06343, encoded by SLC25A19. PMID 14598172. MetaNetX MNXR97655.
- UMP [cytosol] <=> UMP [lysosome]. MAR07715, no gene assigned. Rhea 27929, 27926.
- UMP [cytosol] => UMP [Golgi apparatus]. MAR00917, no gene assigned.
- UDP-galactose [cytosol] + UMP [Golgi apparatus] <=> UDP-galactose [Golgi apparatus] + UMP [cytosol]. MAR00918, encoded by SLC35A3 or SLC35D2 or SLC35B4. MetaNetX MNXR105067.
- UDP-xylose [cytosol] + UMP [Golgi apparatus] <=> UDP-xylose [Golgi apparatus] + UMP [cytosol]. MAR04125, encoded by SLC35B4. MetaNetX MNXR105075.
- UDP-glucuronate [cytosol] + UMP [Golgi apparatus] <=> UDP-glucuronate [Golgi apparatus] + UMP [cytosol]. MAR07204, no gene assigned. MetaNetX MNXR105065.
- UDP-N-acetyl-D-galactosamine [cytosol] + UMP [Golgi apparatus] <=> UDP-N-acetyl-D-galactosamine [Golgi apparatus] + UMP [cytosol]. MAR07433, encoded by SLC35A2. MetaNetX MNXR105081.
- UDP-N-acetylglucosamine [cytosol] + UMP [Golgi apparatus] <=> UDP-N-acetylglucosamine [Golgi apparatus] + UMP [cytosol]. MAR07434, encoded by SLC35D2. MetaNetX MNXR105086.
- UDP-glucose [cytosol] + UMP [Golgi apparatus] <=> UDP-glucose [Golgi apparatus] + UMP [cytosol]. MAR08857, encoded by SLC35A3 or SLC35D2 or SLC35B4. MetaNetX MNXR105067.
- UDP-xylose [endoplasmic reticulum] + UMP [cytosol] => UDP-xylose [cytosol] + UMP [endoplasmic reticulum]. MAR04126, no gene assigned. PMID 9759482. MetaNetX MNXR105075.
- UDP-glucose [cytosol] + UMP [endoplasmic reticulum] <=> UDP-glucose [endoplasmic reticulum] + UMP [cytosol]. MAR04879, no gene assigned. PMID 9759482. MetaNetX MNXR105067.
- UDP-glucose [cytosol] <=> UDP-glucose [endoplasmic reticulum]. MAR04878, no gene assigned. PMID 7050120. MetaNetX MNXR105071.
- UDP-glucuronate [cytosol] + UMP [endoplasmic reticulum] <=> UDP-glucuronate [endoplasmic reticulum] + UMP [cytosol]. MAR04880, encoded by SLC35D1. PMID 9759482. MetaNetX MNXR105065.
- UDP-glucuronate [cytosol] <=> UDP-glucuronate [endoplasmic reticulum]. MAR04123, no gene assigned. PMID 16611737, 18307097. MetaNetX MNXR105066.
- UDP-N-acetyl-D-galactosamine [cytosol] + UMP [endoplasmic reticulum] <=> UDP-N-acetyl-D-galactosamine [endoplasmic reticulum] + UMP [cytosol]. MAR08369, encoded by SLC35D1. MetaNetX MNXR105081.
- UMP [cytosol] <=> UMP [endoplasmic reticulum]. MAR08859, no gene assigned. Rhea 27929, 27926; MetaNetX MNXR105127.
- UDP-N-acetylglucosamine [cytosol] + UMP [endoplasmic reticulum] => UDP-N-acetylglucosamine [endoplasmic reticulum] + UMP [cytosol]. MAR04881, encoded by SLC35D2. PMID 12759756, 17466261, 9759482. MetaNetX MNXR105086.
- UDP-galactose [cytosol] + UMP [endoplasmic reticulum] => UDP-galactose [endoplasmic reticulum] + UMP [cytosol]. MAR06385, encoded by SLC35A2. PMID 12759756. MetaNetX MNXR105062.
- IMP [extracellular] <=> IMP [cytosol]. Transport of IMP, no gene assigned.
- IDP [cytosol] <=> IDP [nucleus]. MAR08909, no gene assigned. MetaNetX MNXR100809.
- ITP [cytosol] <=> ITP [extracellular]. MAR07898, no gene assigned.
- ITP [cytosol] <=> ITP [nucleus]. MAR07795, no gene assigned. MetaNetX MNXR100893.
- dGMP [cytosol] <=> dGMP [lysosome]. MAR08492, no gene assigned.
- dGMP [cytosol] <=> dGMP [nucleus]. MAR13085, no gene assigned.
- ATP [mitochondria] + dGTP [cytosol] => ATP [cytosol] + dGTP [mitochondria]. MAR06339, encoded by SLC25A19. PMID 14598172. MetaNetX MNXR97670.
- ADP [mitochondria] + dGTP [cytosol] => ADP [cytosol] + dGTP [mitochondria]. MAR06342, encoded by SLC25A19. PMID 14598172. MetaNetX MNXR97671.
- dGTP [cytosol] <=> dGTP [nucleus]. MAR07862, no gene assigned. MetaNetX MNXR97328.
- GMP [cytosol] <=> GMP [nucleus]. MAR08894, no gene assigned. MetaNetX MNXR100386.
- GMP [cytosol] <=> GMP [lysosome]. MAR07727, no gene assigned.
- GMP [cytosol] <=> GMP [Golgi apparatus]. MAR07331, no gene assigned. MetaNetX MNXR100386.
- GDP-L-fucose [cytosol] + GMP [Golgi apparatus] <=> GDP-L-fucose [Golgi apparatus] + GMP [cytosol]. MAR07733, encoded by SLC35C1. MetaNetX MNXR100089.
- dCMP [cytosol] <=> dCMP [lysosome]. MAR08490, no gene assigned.
- dCMP [extracellular] <=> dCMP [cytosol]. Transport of dCMP, no gene assigned.
- dCMP [mitochondria] <=> dCMP [cytosol]. DCMPtm, no gene assigned.
- ADP [mitochondria] + dCTP [cytosol] => ADP [cytosol] + dCTP [mitochondria]. MAR07845, encoded by SLC25A19. MetaNetX MNXR97668.
- ATP [mitochondria] + dCTP [cytosol] => ATP [cytosol] + dCTP [mitochondria]. MAR07846, encoded by SLC25A19. MetaNetX MNXR97669.
- dCTP [cytosol] <=> dCTP [nucleus]. MAR07860, no gene assigned. MetaNetX MNXR97205.
- malonate [cytosol] + Pi [mitochondria] => malonate [mitochondria] + Pi [cytosol]. MAR04870, encoded by SLC25A10. PMID 14598172, 10585886, 4424886, 4441366, 5099217, 8329439. MetaNetX MNXR105397.
- NH3 [cytosol] <=> NH3 [mitochondria]. MAR04874, no gene assigned. PMID 3888072. MetaNetX MNXR101950.
- H2O [cytosol] <=> H2O [mitochondria]. MAR04888, encoded by AQP8. PMID 3888072, 4684694. Rhea 29670, 29667; MetaNetX MNXR98641.
- O2 [cytosol] <=> O2 [mitochondria]. MAR04898, no gene assigned. MetaNetX MNXR102090.
- ATP [cytosol] + Pi [mitochondria] => ATP [mitochondria] + Pi [cytosol]. MAR04905, no gene assigned. PMID 8132483. MetaNetX MNXR105401.
- CoA [cytosol] <=> CoA [mitochondria]. MAR04914, encoded by SLC25A16 or SLC25A42. PMID 14598172, 19429682. MetaNetX MNXR96815.
- CO2 [cytosol] <=> CO2 [mitochondria]. MAR04922, no gene assigned. PMID 3888072, 911815. MetaNetX MNXR96810.
- urea [cytosol] <=> urea [mitochondria]. MAR04951, encoded by AQP9. PMID 10505683, 10747366, 11546670, 12571750, 12856182, 8514890, 9124577. Rhea 32802, 32799; MetaNetX MNXR105156.
- thymine [cytosol] => thymine [mitochondria]. MAR04979, no gene assigned. PMID 12838422, 168203, 3728675, 8438778, 12006583, 14747464, 16595656, 17187757, 17279066, 6778226, 7479738, 7419607, 1260500. MetaNetX MNXR104853.
- dGMP [mitochondria] => dGMP [cytosol]. MAR04998, no gene assigned. MetaNetX MNXR97322.
- dihydrothymine [mitochondria] => dihydrothymine [cytosol]. MAR05014, no gene assigned. PMID 1260500. MetaNetX MNXR105411.
- dihydrothymine [cytosol] + Na+ [cytosol] <=> Na+ [extracellular] + dihydrothymine [extracellular]. Transport of 5, 6-Dihydrothymine, Sodium Symport (EC 3.1.1.4), no gene assigned.
- dihydrothymine [cytosol] <=> dihydrothymine [extracellular]. Transport of 5, 6-Dihydrothymine, Diffusion (EC 3.1.1.4), no gene assigned.
- NH4+ [cytosol] <=> NH4+ [mitochondria]. MAR05022, encoded by RHAG or RHBG or RHCG. Rhea 28750, 28747; MetaNetX MNXR101950.
- guanosine [mitochondria] => guanosine [cytosol]. MAR05036, encoded by SLC29A1. PMID 12838422, 12006583, 14747464, 16595656, 17187757, 17279066, 7479738. MetaNetX MNXR100433.
- guanosine [cytosol] <=> guanosine [extracellular]. MAR05037, encoded by SLC29A1 or SLC29A2. PMID 12838422, 12006583, 14747464, 16595656, 17187757, 17279066, 7479738. MetaNetX MNXR100433.
- guanosine [extracellular] + Na+ [extracellular] => guanosine [cytosol] + Na+ [cytosol]. MAR05129, encoded by SLC28A2 or SLC28A3. PMID 12856181, 10772724. MetaNetX MNXR100435.
- guanosine [cytosol] <=> guanosine [lysosome]. MAR07729, encoded by SLC29A3. MetaNetX MNXR100433.
- guanosine [extracellular] + H+ [extracellular] <=> guanosine [cytosol] + H+ [cytosol]. Guanosine Transport in via Proton Symport Reversible, encoded by SLC28A3. Rhea 29586, 29583; MetaNetX MNXR100434.
- guanosine [extracellular] + 2 Na+ [extracellular] => guanosine [cytosol] + 2 Na+ [cytosol]. MAR06360, encoded by SLC28A3. PMID 12856181. MetaNetX MNXR100436.
- Pi [cytosol] + H+ [inner mitochondria] => H+ [mitochondria] + Pi [mitochondria]. MAR05043, encoded by SLC25A3. PMID 14598172, 18406340, 2670944, 8132483. MetaNetX MNXR102872.
- mitoApo-[ACP] [cytosol] => mitoApo-[ACP] [mitochondria]. MAR05222, no gene assigned.
- mitothioredoxin [cytosol] => mitothioredoxin [mitochondria]. MAR05223, no gene assigned. MetaNetX MNXR104924.
- STAR [mitochondria] => STAR [cytosol]. MAR05225, no gene assigned.
- STAR [cytosol] => STAR [lysosome]. MAR05224, no gene assigned.
- apocytochrome-C [cytosol] <=> apocytochrome-C [mitochondria]. MAR05227, no gene assigned.
- dTMP [cytosol] <=> dTMP [mitochondria]. MAR05304, no gene assigned. PMID 17124168. MetaNetX MNXR97806.
- propanoyl-CoA [cytosol] <=> propanoyl-CoA [mitochondria]. MAR05361, no gene assigned. MetaNetX MNXR103102.
- ADP [cytosol] + ATP [mitochondria] <=> ADP [mitochondria] + ATP [cytosol]. ATP:ADP phosphatransferase, encoded by SLC25A5 or SLC25A4 or SLC25A6. PMID 1459, 18406340, 8132483, 14598172. Rhea 35002, 34999; KEGG R00124; MetaNetX MNXR96123.
- ATP [mitochondria] + dATP [cytosol] => ATP [cytosol] + dATP [mitochondria]. MAR06338, encoded by SLC25A19. PMID 14598172. MetaNetX MNXR97645.
- ADP [mitochondria] + dATP [cytosol] => ADP [cytosol] + dATP [mitochondria]. MAR06341, encoded by SLC25A19. PMID 14598172. MetaNetX MNXR97638.
- 3-carboxy-alpha-chromanol [cytosol] <=> 3-carboxy-alpha-chromanol [mitochondria]. MAR06438, no gene assigned.
- gamma-carboxyethyl-hydroxychroman [mitochondria] => gamma-carboxyethyl-hydroxychroman [cytosol]. MAR06454, no gene assigned.
- 5-carboxy-gamma-chromanol [mitochondria] + H+ [mitochondria] => 5-carboxy-gamma-chromanol [cytosol] + H+ [cytosol]. MAR06455, no gene assigned.
- 13-carboxy-gamma-tocopherol [cytosol] => 13-carboxy-gamma-tocopherol [mitochondria]. MAR06469, no gene assigned.
- FAD [mitochondria] + FADH2 [cytosol] <=> FAD [cytosol] + FADH2 [mitochondria]. MAR06513, no gene assigned. MetaNetX MNXR105454.
- hydrogen-cyanide [cytosol] <=> hydrogen-cyanide [mitochondria]. MAR06517, no gene assigned. MetaNetX MNXR96957.
- thioredoxin [cytosol] + H+ [inner mitochondria] => H+ [mitochondria] + thioredoxin [mitochondria]. MAR06618, no gene assigned.
- oxidized thioredoxin [cytosol] + H+ [inner mitochondria] => H+ [mitochondria] + oxidized thioredoxin [mitochondria]. MAR06620, no gene assigned.
- 4-hydroxybenzoate [cytosol] <=> 4-hydroxybenzoate [mitochondria]. MAR06890, no gene assigned.
- all-trans-decaprenyl-diphosphate [cytosol] <=> all-trans-decaprenyl-diphosphate [mitochondria]. MAR06902, no gene assigned.
- H+ [cytosol] => H+ [mitochondria]. MAR07638, encoded by SLC25A14 or UCP1 or SLC25A27 or UCP3 or UCP2. MetaNetX MNXR100765.
- glyoxalate [cytosol] <=> glyoxalate [mitochondria]. MAR07708, no gene assigned. MetaNetX MNXR100306.
- succinyl-CoA [cytosol] + H+ [inner mitochondria] => H+ [mitochondria] + succinyl-CoA [mitochondria]. MAR07757, encoded by DBI.
- SAH [cytosol] + SAM [mitochondria] <=> SAH [mitochondria] + SAM [cytosol]. MAR07769, encoded by SLC25A26. PMID 14674884. MetaNetX MNXR95811.
- ATP [mitochondria] + dTTP [cytosol] => ATP [cytosol] + dTTP [mitochondria]. MAR07833, encoded by SLC25A19. MetaNetX MNXR97657.
- ADP [mitochondria] + dTTP [cytosol] => ADP [cytosol] + dTTP [mitochondria]. MAR07834, encoded by SLC25A19. MetaNetX MNXR97658.
- dITP [cytosol] <=> dITP [mitochondria]. MAR07899, no gene assigned.
- 10-formyl-THF-glu(5) [mitochondria] => 10-formyl-THF-glu(5) [cytosol]. MAR07914, no gene assigned. MetaNetX MNXR94668.
- 10-formyl-THF-glu(5) [cytosol] => 10-formyl-THF-glu(5) [lysosome]. MAR07915, no gene assigned. MetaNetX MNXR94668.
- 10-formyl-THF-glu(6) [mitochondria] => 10-formyl-THF-glu(6) [cytosol]. MAR07917, no gene assigned. MetaNetX MNXR94669.
- 10-formyl-THF-glu(6) [cytosol] => 10-formyl-THF-glu(6) [lysosome]. MAR07918, no gene assigned. MetaNetX MNXR94669.
- 10-formyl-THF-glu(7) [mitochondria] => 10-formyl-THF-glu(7) [cytosol]. MAR07923, no gene assigned. MetaNetX MNXR94670.
- 10-formyl-THF-glu(7) [cytosol] => 10-formyl-THF-glu(7) [lysosome]. MAR07924, no gene assigned. MetaNetX MNXR94670.
- vitamin D2 [cytosol] <=> vitamin D2 [mitochondria]. MAR07995, no gene assigned. MetaNetX MNXR105201.
- 25-hydroxyvitamin D2 [cytosol] <=> 25-hydroxyvitamin D2 [mitochondria]. MAR07998, no gene assigned.
- (24R)-24,25-dihydroxycalciol [mitochondria] => (24R)-24,25-dihydroxycalciol [cytosol]. MAR08000, no gene assigned.
- (24R)-24,25-dihydroxycalciol [cytosol] => (24R)-24,25-dihydroxycalciol [extracellular]. MAR08007, no gene assigned.
- 24R,25-dihyoxyvitamin D2 [mitochondria] => 24R,25-dihyoxyvitamin D2 [cytosol]. MAR08001, no gene assigned.
- 24R,25-dihyoxyvitamin D2 [cytosol] => 24R,25-dihyoxyvitamin D2 [extracellular]. MAR08002, no gene assigned.
- calcidiol [cytosol] <=> calcidiol [mitochondria]. MAR08009, no gene assigned.
- L-3-amino-isobutanoate [mitochondria] => L-3-amino-isobutanoate [cytosol]. MAR08089, encoded by ABAT.
- L-3-amino-isobutanoate [cytosol] => L-3-amino-isobutanoate [extracellular]. MAR08090, no gene assigned. MetaNetX MNXR94853.
- L-3-amino-isobutanoate [extracellular] + 2 Na+ [extracellular] <=> L-3-amino-isobutanoate [cytosol] + 2 Na+ [cytosol]. 3-Amino-Isobutyrate Transport, Sodium Symport, no gene assigned. PMID 21501141, 15058382, 18195088.
- H+ [extracellular] + L-3-amino-isobutanoate [extracellular] <=> H+ [cytosol] + L-3-amino-isobutanoate [cytosol]. 3-Amino-Isobutyrate Transport, Proton Symport, no gene assigned. PMID 21501141, 15058382, 18195088.
- pentaglutamyl-folate(THF) [mitochondria] => pentaglutamyl-folate(THF) [cytosol]. MAR08120, no gene assigned. MetaNetX MNXR95093.
- pentaglutamyl-folate(THF) [cytosol] => pentaglutamyl-folate(THF) [lysosome]. MAR08119, no gene assigned. MetaNetX MNXR95093.
- hexaglutamyl-folate(DHF) [mitochondria] => hexaglutamyl-folate(DHF) [cytosol]. MAR08122, no gene assigned. MetaNetX MNXR95096.
- hexaglutamyl-folate(DHF) [cytosol] => hexaglutamyl-folate(DHF) [lysosome]. MAR08121, no gene assigned. MetaNetX MNXR95096.
- hexaglutamyl-folate(THF) [mitochondria] => hexaglutamyl-folate(THF) [cytosol]. MAR08124, no gene assigned. MetaNetX MNXR95105.
- hexaglutamyl-folate(THF) [cytosol] => hexaglutamyl-folate(THF) [lysosome]. MAR08123, no gene assigned. MetaNetX MNXR95105.
- heptaglutamyl-folate(DHF) [mitochondria] => heptaglutamyl-folate(DHF) [cytosol]. MAR08126, no gene assigned. MetaNetX MNXR95109.
- heptaglutamyl-folate(DHF) [cytosol] => heptaglutamyl-folate(DHF) [lysosome]. MAR08125, no gene assigned. MetaNetX MNXR95109.
- heptaglutamyl-folate(THF) [mitochondria] => heptaglutamyl-folate(THF) [cytosol]. MAR08128, no gene assigned. MetaNetX MNXR95112.
- heptaglutamyl-folate(THF) [cytosol] => heptaglutamyl-folate(THF) [lysosome]. MAR08127, no gene assigned. MetaNetX MNXR95112.
- acetaldehyde [cytosol] <=> acetaldehyde [mitochondria]. MAR08356, no gene assigned. MetaNetX MNXR95212.
- O2- [cytosol] <=> O2- [mitochondria]. MAR08411, no gene assigned. MetaNetX MNXR102089.
- lactaldehyde [cytosol] <=> lactaldehyde [mitochondria]. MAR08505, no gene assigned.
- (R)-S-lactoylglutathione [cytosol] <=> (R)-S-lactoylglutathione [mitochondria]. MAR08510, no gene assigned.
- indole-3-acetaldehyde [cytosol] <=> indole-3-acetaldehyde [mitochondria]. MAR08562, no gene assigned.
- cob(II)alamin [cytosol] => cob(II)alamin [mitochondria]. MAR08614, encoded by MMAA. MetaNetX MNXR96476.
- N-acetyl-L-aspartate [mitochondria] => N-acetyl-L-aspartate [cytosol]. MAR08627, no gene assigned. MetaNetX MNXR101807.
- 3 Na+ [cytosol] + N-acetyl-L-aspartate [cytosol] <=> 3 Na+ [extracellular] + N-acetyl-L-aspartate [extracellular]. Transport of N-Acetyl-L-Aspartate, no gene assigned. PMID 15836629.
- calcitroic acid [mitochondria] => calcitroic acid [cytosol]. MAR08655, no gene assigned. MetaNetX MNXR96527.
- calcitroic acid [cytosol] => calcitroic acid [extracellular]. MAR08656, no gene assigned. MetaNetX MNXR96491.
- corticosterone [cytosol] <=> corticosterone [mitochondria]. MAR08680, no gene assigned. MetaNetX MNXR96918.
- hydroxypyruvate [cytosol] <=> hydroxypyruvate [mitochondria]. MAR08776, no gene assigned.
- imidazole-4-acetaldehyde [cytosol] <=> imidazole-4-acetaldehyde [mitochondria]. MAR08785, no gene assigned.
- thiocyanate [mitochondria] => thiocyanate [cytosol]. MAR08848, no gene assigned. MetaNetX MNXR104749.
- thiocyanate [cytosol] <=> thiocyanate [extracellular]. MAR06514, no gene assigned.
- itaconate [cytosol] <=> itaconate [mitochondria]. MAR09174, no gene assigned.
- agmatine [cytosol] <=> agmatine [mitochondria]. MAR09194, no gene assigned.
- glycolate [mitochondria] <=> glycolate [cytosol]. MAR09675, no gene assigned. Rhea 29450, 29447.
- glycolate [cytosol] => glycolate [peroxisome]. MAR07705, no gene assigned. MetaNetX MNXR100333.
- glycolate [cytosol] <=> glycolate [extracellular]. Diffusion of Glycolate, no gene assigned. Rhea 29450, 29447; MetaNetX MNXR100333.
- indoleacetate [mitochondria] <=> indoleacetate [cytosol]. MAR09676, no gene assigned.
- indoleacetate [cytosol] <=> indoleacetate [extracellular]. Transport of Indole-3-Acetate, no gene assigned.
- L-1-pyrroline-3-hydroxy-5-carboxylate [mitochondria] <=> L-1-pyrroline-3-hydroxy-5-carboxylate [cytosol]. MAR09677, no gene assigned.
- GSH [cytosol] => GSH [peroxisome]. MAR09014, no gene assigned.
- GO3P [peroxisome] => GO3P [cytosol]. MAR00707, no gene assigned. PMID 11275267. MetaNetX MNXR95616.
- 20-COOH-LTB4 [cytosol] <=> 20-COOH-LTB4 [peroxisome]. MAR01135, no gene assigned.
- 5-oxo-6-trans-LTB4 [cytosol] <=> 5-oxo-6-trans-LTB4 [peroxisome]. MAR01144, no gene assigned.
- 3-oxo-10(R)-hydroxy-octadeca-(6E,8E,12Z)-trienoate [cytosol] <=> 3-oxo-10(R)-hydroxy-octadeca-(6E,8E,12Z)-trienoate [peroxisome]. MAR01172, no gene assigned.
- 5-oxo-(6E)-12-epi-LTB4 [cytosol] <=> 5-oxo-(6E)-12-epi-LTB4 [peroxisome]. MAR01188, no gene assigned.
- 3-oxo-10(S)-hydroxy-octadeca-(6E,8E,12Z)-trienoate [cytosol] <=> 3-oxo-10(S)-hydroxy-octadeca-(6E,8E,12Z)-trienoate [peroxisome]. MAR01214, no gene assigned.
- 20-COOH-10,11-dihydro-LTB4 [cytosol] <=> 20-COOH-10,11-dihydro-LTB4 [peroxisome]. MAR01242, no gene assigned.
- 10,11-dihydro-LTB4-CoA [cytosol] => 10,11-dihydro-LTB4-CoA [peroxisome]. MAR01268, no gene assigned.
- 10,11-dihydro-12-epi-LTB4 [cytosol] <=> 10,11-dihydro-12-epi-LTB4 [peroxisome]. MAR01283, no gene assigned.
- (R)-mevalonate [cytosol] <=> (R)-mevalonate [peroxisome]. MAR01443, encoded by SLC16A1. PMID 17180682. MetaNetX MNXR105406.
- estrone-2,3-quinone [cytosol] <=> estrone-2,3-quinone [peroxisome]. MAR02067, no gene assigned.
- estrone-3,4-quinone [cytosol] <=> estrone-3,4-quinone [peroxisome]. MAR02082, no gene assigned.
- 17beta-estradiol-3,4-quinone [cytosol] <=> 17beta-estradiol-3,4-quinone [peroxisome]. MAR02093, no gene assigned.
- 17beta-estradiol-2,3-quinone [cytosol] <=> 17beta-estradiol-2,3-quinone [peroxisome]. MAR02104, no gene assigned.
- (6Z,9Z,12Z,15Z,18Z)-tetracosapentaenoyl-CoA [cytosol] <=> (6Z,9Z,12Z,15Z,18Z)-tetracosapentaenoyl-CoA [peroxisome]. MAR02407, encoded by ABCD1.
- (6Z,9Z,12Z,15Z,18Z,21Z)-tetracosahexaenoyl-CoA [cytosol] <=> (6Z,9Z,12Z,15Z,18Z,21Z)-tetracosahexaenoyl-CoA [peroxisome]. MAR02509, encoded by ABCD1.
- 5-oxo-EPE [cytosol] <=> 5-oxo-EPE [peroxisome]. MAR02547, no gene assigned.
- ATP [cytosol] + H2O [cytosol] + propanoyl-CoA [cytosol] => ADP [cytosol] + H+ [cytosol] + Pi [cytosol] + propanoyl-CoA [peroxisome]. MAR03008, encoded by IDH3G or PDZD4 or ABCD1 or SLC6A8 or PNCK or SRPK3 or BCAP31. PMID 18619829. MetaNetX MNXR106312.
- propanoyl-CoA [cytosol] <=> propanoyl-CoA [peroxisome]. MAR05362, no gene assigned. MetaNetX MNXR103102.
- (13Z)-eicosenoyl-CoA [cytosol] + ATP [cytosol] + H2O [cytosol] => (13Z)-eicosenoyl-CoA [peroxisome] + ADP [cytosol] + H+ [cytosol] + Pi [cytosol]. MAR03017, encoded by IDH3G or PDZD4 or ABCD1 or SLC6A8 or PNCK or SRPK3 or BCAP31. PMID 18619829.
- tricosanoyl-CoA [cytosol] <=> tricosanoyl-CoA [peroxisome]. MAR03018, encoded by ABCD1.
- (15Z)-tetracosenoyl-CoA [cytosol] => (15Z)-tetracosenoyl-CoA [peroxisome]. MAR03020, encoded by ABCD1.
- 12,15,18,21-tetracosatetraenoyl-CoA [cytosol] <=> 12,15,18,21-tetracosatetraenoyl-CoA [peroxisome]. MAR03021, encoded by ABCD1.
- hexacosanoyl-CoA [cytosol] <=> hexacosanoyl-CoA [peroxisome]. MAR03022, encoded by ABCD1. PMID 18757502. MetaNetX MNXR124347.
- hexacosenoyl-CoA [cytosol] => hexacosenoyl-CoA [peroxisome]. MAR03023, encoded by ABCD1.
- (9Z,12Z,15Z,18Z,21Z)-tetracosapentaenoyl-CoA [cytosol] <=> (9Z,12Z,15Z,18Z,21Z)-tetracosapentaenoyl-CoA [peroxisome]. MAR03024, encoded by ABCD1.
- (9Z,12Z,15Z,18Z)-tetracosatetraenoyl-CoA [cytosol] <=> (9Z,12Z,15Z,18Z)-tetracosatetraenoyl-CoA [peroxisome]. MAR03025, encoded by ABCD1.
- ADP [cytosol] + AMP [peroxisome] <=> ADP [peroxisome] + AMP [cytosol]. MAR03473, encoded by SLC25A17. PMID 12445829, 16756494, 22185573. MetaNetX MNXR96124.
- H2O2 [cytosol] <=> H2O2 [peroxisome]. MAR03947, no gene assigned. MetaNetX MNXR98640.
- hydroxypyruvate [cytosol] <=> hydroxypyruvate [peroxisome]. MAR04469, no gene assigned. MetaNetX MNXR100702.
- H2O [cytosol] <=> H2O [peroxisome]. MAR04890, no gene assigned. PMID 3888072, 4684694. Rhea 29670, 29667; MetaNetX MNXR98641.
- O2 [cytosol] <=> O2 [peroxisome]. MAR04900, no gene assigned. MetaNetX MNXR102090.
- ADP [cytosol] + ATP [peroxisome] <=> ADP [peroxisome] + ATP [cytosol]. ATP:ADP phosphatransferase, encoded by NME3 or NME4 or NME7 or AK9 or NME6 or NME1 or NME2. PMID 1459, 18406340, 8132483, 14598172. Rhea 35002, 34999; KEGG R00124; MetaNetX MNXR96123.
- CO2 [cytosol] <=> CO2 [peroxisome]. MAR04924, no gene assigned. PMID 3888072, 911815. MetaNetX MNXR96810.
- formyl-CoA [cytosol] <=> formyl-CoA [peroxisome]. MAR04945, no gene assigned. PMID 11300510, 16171773, 18288723, 3768436, 911815.
- H+ [cytosol] + Pi [cytosol] <=> H+ [peroxisome] + Pi [peroxisome]. MAR05344, no gene assigned. PMID 8691743. Rhea 29942, 29939; MetaNetX MNXR102871.
- PPi [cytosol] <=> PPi [peroxisome]. MAR05346, no gene assigned. PMID 3031070, 6253473. MetaNetX MNXR103112.
- Na+ [cytosol] <=> Na+ [peroxisome]. MAR05453, no gene assigned. MetaNetX MNXR101804.
- spermidine [cytosol] <=> spermidine [peroxisome]. MAR06937, no gene assigned. Rhea 35042, 35039.
- acylglycerone-phosphate [cytosol] <=> acylglycerone-phosphate [peroxisome]. MAR07590, no gene assigned. MetaNetX MNXR95448.
- alkyl-glycerone-3-phosphate [cytosol] <=> alkyl-glycerone-3-phosphate [peroxisome]. MAR07596, no gene assigned. MetaNetX MNXR95616.
- glyoxalate [cytosol] <=> glyoxalate [peroxisome]. MAR07707, no gene assigned. MetaNetX MNXR100306.
- NADP+ [peroxisome] => NADP+ [cytosol]. MAR07777, no gene assigned. MetaNetX MNXR101896.
- NADPH [cytosol] => NADPH [peroxisome]. MAR07779, no gene assigned. MetaNetX MNXR101894.
- 1-piperideine-6-carboxylate [cytosol] <=> 1-piperideine-6-carboxylate [peroxisome]. MAR08020, no gene assigned. MetaNetX MNXR104832.
- acetaldehyde [cytosol] <=> acetaldehyde [peroxisome]. MAR08359, no gene assigned. MetaNetX MNXR95212.
- O2- [cytosol] <=> O2- [peroxisome]. MAR08414, no gene assigned. MetaNetX MNXR102089.

Subsystem: Transport reactions